One subsystem of model_pulcherrima_curado (saranicolesousa/S4WC), a genome-scale metabolic model of an organism or community that the file does not name: 4 reactions and 4 genes.
The model file names no subsystems; reactions are grouped by the subsystem or pathway that their identifiers have in BiGG, VMH, KEGG or MetaCyc, so a group may be only a fragment of its pathway.

reaction | equation | compartment | EC | gene rule | PMID
L-tyrosine:pyruvate aminotransferase (2.6.1.58) | 3-(4-hydroxyphenyl)pyruvate + L-alanine zwitterion ⇌ pyruvate + L-tyrosine zwitterion | cytosol | 2.6.1.58 | QBM88839.1 | -
Tyramine:oxygen oxidoreductase(deaminating)(flavin-containing) (1.4.3.4|1.4.3.21|1.4.9.2) | tyraminium(1+) + H2O + dioxygen → (4-hydroxyphenyl)acetaldehyde + hydrogen peroxide + ammonium | cytosol | 1.4.3.4, 1.4.3.21, 1.4.9.2 | QBM86216.1 or QBM86215.1 | -
4-Hydroxyphenylacetaldehyde:NAD+ oxidoreductase (1.2.1.5|1.2.1.29|1.2.1.53) | (4-hydroxyphenyl)acetaldehyde + H2O + NAD(1-) → (4-hydroxyphenyl)acetate + 2 H+ + NADH(2-) | cytosol | 1.2.1.5, 1.2.1.29, 1.2.1.53 | QBM88029.1 | -
4-Hydroxyphenylacetaldehyde:NADP+ oxidoreductase (1.2.1.5) | (4-hydroxyphenyl)acetate + 2 H+ + NADPH(4-) → (4-hydroxyphenyl)acetaldehyde + H2O + NADP(3-) | cytosol | 1.2.1.5 | QBM88029.1 | -

Subsystem: Tyrosine metabolism